Comamonas testosteroni S28 (Dengtongchu/Genome-metabolic-model): Murein Recycling
Organism: Comamonas testosteroni
34 reactions and 34 genes.
The model file names no subsystems; reactions are grouped by the subsystem or pathway that their identifiers have in BiGG, VMH, KEGG or MetaCyc, so a group may be only a fragment of its pathway.

reaction | equation | compartment | EC | gene rule | PMID
ALAALAD_1: D alanine D alanine dipeptidase | D-Alanyl-D-alanine + H2O → 2 D-Alanine | periplasm | 3.4.13.22 | NODE_2_length_718763_cov_73_423519_548 | -
ALAGLUE: L-alanyl-gamma-glutamate epimerase | L-alanine-D-glutamate ⇌ L-alanine-L-glutamate | cytosol | 5.1.1.20 | - | -
LALGP: L-alanyl-gamma-L-glutamate peptidase | L-alanine-L-glutamate + H2O → L-Alanine + L-Glutamate | cytosol | 3.4.13.18 | NODE_4_length_520246_cov_54_183304_219 or NODE_4_length_520246_cov_54_183304_86 | -
MDDEP2pp: Murein D,D-endopeptidase (murein3px4p) (periplasm) | H2O + Two disacharide linked murein units, tripeptide crosslinked tetrapeptide (A2pm->D-ala) (middle of chain) → Two linked disacharide tetrapeptide and tripeptide murein units (uncrosslinked, middle of chain) | periplasm | - | NODE_13_length_160692_cov_54_652718_89 or NODE_1_length_785287_cov_50_781801_103 or NODE_20_length_42859_cov_47_312231_7 or NODE_3_length_556837_cov_78_686159_459 or NODE_5_length_373865_cov_75_015959_289 | -
MLTGY2pp: Murein lytic transglycosylase (murein4p3p) (periplasm) | Two linked disacharide tetrapeptide and tripeptide murein units (uncrosslinked, middle of chain) → N-Acetyl-D-glucosamine(anhydrous)N-Acetylmuramyl-tripeptide + N-Acetyl-D-glucosamine(anhydrous)N-Acetylmuramyl-tetrapeptide | periplasm | - | NODE_13_length_160692_cov_54_652718_118 or NODE_13_length_160692_cov_54_652718_149 or NODE_17_length_54169_cov_67_935602_6 or NODE_2_length_718763_cov_73_423519_307 or NODE_3_length_556837_cov_78_686159_308 or NODE_6_length_353287_cov_68_520037_256 or NODE_8_length_334676_cov_62_136907_143 | -
AGM3PApp: N-Acetyl-D-glucosamine(anhydrous)N-Acetylmuramyl-tripeptide amidase (periplasm) | N-Acetyl-D-glucosamine(anhydrous)N-Acetylmuramyl-tripeptide + H2O → L-alanine-D-glutamate-meso-2,6-diaminoheptanedioate + N-Acetyl-D-glucosamine(anhydrous)N-Acetylmuramic acid | periplasm | - | NODE_6_length_353287_cov_68_520037_204 | -
3PEPTabcpp: Tripeptide (LalaDgluMdap) transport via ABC system (periplasm) | L-alanine-D-glutamate-meso-2,6-diaminoheptanedioate [periplasm] + ATP [cytosol] + H2O [cytosol] → L-alanine-D-glutamate-meso-2,6-diaminoheptanedioate [cytosol] + ADP [cytosol] + H+ [cytosol] + Phosphate [cytosol] | several | - | NODE_1_length_785287_cov_50_781801_552 or NODE_1_length_785287_cov_50_781801_553 or NODE_1_length_785287_cov_50_781801_554 or NODE_1_length_785287_cov_50_781801_555 or (NODE_5_length_373865_cov_75_015959_31 and NODE_5_length_373865_cov_75_015959_32) or (NODE_1_length_785287_cov_50_781801_552 and NODE_1_length_785287_cov_50_781801_553 and NODE_1_length_785287_cov_50_781801_554) | -
UM3PL: UDP-N-acetylmuramate:L-alanyl-gamma-D-glutamyl-meso-diaminopimelate ligase | L-alanine-D-glutamate-meso-2,6-diaminoheptanedioate + ATP + UDP-N-acetylmuramate → ADP + H+ + Phosphate + UDP-N-acetylmuramoyl-L-alanyl-D-gamma-glutamyl-meso-2,6-diaminopimelate | cytosol | - | NODE_2_length_718763_cov_73_423519_481 | -
AGMt2pp: GlcNAc-anhMurNAc transport in via proton symport (periplasm) | N-Acetyl-D-glucosamine(anhydrous)N-Acetylmuramic acid [periplasm] + H+ [periplasm] → N-Acetyl-D-glucosamine(anhydrous)N-Acetylmuramic acid [cytosol] + H+ [cytosol] | several | - | NODE_2_length_718763_cov_73_423519_433 or NODE_3_length_556837_cov_78_686159_157 | -
AGMH: N-Acetyl-D-glucosamine(anhydrous)N-Acetylmuramyl beta -1,4-N-acetylglucosaminidase | N-Acetyl-D-glucosamine(anhydrous)N-Acetylmuramic acid + H2O → N-Acetyl-D-glucosamine + 1,6-anhydrous-N-Acetylmuramate | cytosol | - | NODE_6_length_353287_cov_68_520037_81 | -
ACGAMK: N-acetylglucosamine kinase | N-Acetyl-D-glucosamine + ATP → N-Acetyl-D-glucosamine 6-phosphate + ADP + H+ | cytosol | 2.7.1.59 | - | -
ANHMK: 1,6-anhydrous-N-Acetylmuramate kinase | 1,6-anhydrous-N-Acetylmuramate + ATP + H2O → N-acetylmuramate 6-phosphate + ADP + H+ | cytosol | - | NODE_5_length_373865_cov_75_015959_290 | -
AGM3Pt2pp: GlcNAc-anhMurNAc tripeptide transport in via proton symport (periplasm) | N-Acetyl-D-glucosamine(anhydrous)N-Acetylmuramyl-tripeptide [periplasm] + H+ [periplasm] → N-Acetyl-D-glucosamine(anhydrous)N-Acetylmuramyl-tripeptide [cytosol] + H+ [cytosol] | several | - | NODE_2_length_718763_cov_73_423519_433 or NODE_3_length_556837_cov_78_686159_157 | -
AGM3PA: N-Acetyl-D-glucosamine(anhydrous)N-Acetylmuramyl-tripeptide amidase | N-Acetyl-D-glucosamine(anhydrous)N-Acetylmuramyl-tripeptide + H2O → L-alanine-D-glutamate-meso-2,6-diaminoheptanedioate + N-Acetyl-D-glucosamine(anhydrous)N-Acetylmuramic acid | cytosol | - | NODE_2_length_718763_cov_73_423519_493 | -
AGM3PH: N-Acetyl-D-glucosamine(anhydrous)N-Acetylmuramyl-tripeptide beta -1,4-N-acetylglucosaminidase | N-Acetyl-D-glucosamine(anhydrous)N-Acetylmuramyl-tripeptide + H2O → N-Acetyl-D-glucosamine + 1,6-anhydrous-N-Acetylmuramyl-tripeptide | cytosol | - | NODE_6_length_353287_cov_68_520037_81 | -
AM3PA: Anhydrous-N-Acetylmuramyl-tripeptide amidase | 1,6-anhydrous-N-Acetylmuramyl-tripeptide + H2O → L-alanine-D-glutamate-meso-2,6-diaminoheptanedioate + 1,6-anhydrous-N-Acetylmuramate | cytosol | - | NODE_2_length_718763_cov_73_423519_493 | -
AGM4PApp: N-Acetyl-D-glucosamine(anhydrous)N-Acetylmuramyl-tetrapeptide amidase (periplasm) | N-Acetyl-D-glucosamine(anhydrous)N-Acetylmuramyl-tetrapeptide + H2O → L-alanine-D-glutamate-meso-2,6-diaminoheptanedioate-D-alanine + N-Acetyl-D-glucosamine(anhydrous)N-Acetylmuramic acid | periplasm | - | NODE_6_length_353287_cov_68_520037_204 | -
4PEPTabcpp: Tetrapeptide (LalaDgluMdapDala) transport via ABC system (periplasm) | L-alanine-D-glutamate-meso-2,6-diaminoheptanedioate-D-alanine [periplasm] + ATP [cytosol] + H2O [cytosol] → L-alanine-D-glutamate-meso-2,6-diaminoheptanedioate-D-alanine [cytosol] + ADP [cytosol] + H+ [cytosol] + Phosphate [cytosol] | several | - | NODE_1_length_785287_cov_50_781801_552 or NODE_1_length_785287_cov_50_781801_553 or NODE_1_length_785287_cov_50_781801_554 or NODE_1_length_785287_cov_50_781801_555 or (NODE_5_length_373865_cov_75_015959_31 and NODE_5_length_373865_cov_75_015959_32) or (NODE_1_length_785287_cov_50_781801_552 and NODE_1_length_785287_cov_50_781801_553 and NODE_1_length_785287_cov_50_781801_554) | -
4PCP: Tetrapeptide L,D-carboxypeptidase | L-alanine-D-glutamate-meso-2,6-diaminoheptanedioate-D-alanine + H2O → L-alanine-D-glutamate-meso-2,6-diaminoheptanedioate + D-Alanine | cytosol | - | NODE_1_length_785287_cov_50_781801_597 | -
UM4PL: UDP-N-acetylmuramate:L-alanyl-gamma-D-glutamyl-meso-diaminopimelate-D-alanine ligase | L-alanine-D-glutamate-meso-2,6-diaminoheptanedioate-D-alanine + ATP + UDP-N-acetylmuramate → ADP + H+ + Phosphate + UDP-N-acetylmuramoyl-L-alanyl-D-gamma-glutamyl-meso-2,6-diaminopimelate-D-alanine | cytosol | - | NODE_2_length_718763_cov_73_423519_481 | -
UM4PCP: UDP-N-acetylmuramoyl-L-alanyl-D-gamma-glutamyl-meso-2,6-diaminopimelate-D-alanine L,D-carboxypeptidase | H2O + UDP-N-acetylmuramoyl-L-alanyl-D-gamma-glutamyl-meso-2,6-diaminopimelate-D-alanine → D-Alanine + UDP-N-acetylmuramoyl-L-alanyl-D-gamma-glutamyl-meso-2,6-diaminopimelate | cytosol | - | NODE_1_length_785287_cov_50_781801_597 | -
AGM4Pt2pp: GlcNAc-anhMurNAc tetrapeptide transport in via proton symport (periplasm) | N-Acetyl-D-glucosamine(anhydrous)N-Acetylmuramyl-tetrapeptide [periplasm] + H+ [periplasm] → N-Acetyl-D-glucosamine(anhydrous)N-Acetylmuramyl-tetrapeptide [cytosol] + H+ [cytosol] | several | - | NODE_2_length_718763_cov_73_423519_433 or NODE_3_length_556837_cov_78_686159_157 | -
AGM4PA: N-Acetyl-D-glucosamine(anhydrous)N-Acetylmuramyl-tetrapeptide amidase | N-Acetyl-D-glucosamine(anhydrous)N-Acetylmuramyl-tetrapeptide + H2O → L-alanine-D-glutamate-meso-2,6-diaminoheptanedioate-D-alanine + N-Acetyl-D-glucosamine(anhydrous)N-Acetylmuramic acid | cytosol | - | NODE_2_length_718763_cov_73_423519_493 | -
AGM4PCP: N-Acetyl-D-glucosamine(anhydrous)N-Acetylmuramyl-tetrapeptide L,D-carboxypeptidase | N-Acetyl-D-glucosamine(anhydrous)N-Acetylmuramyl-tetrapeptide + H2O → D-Alanine + N-Acetyl-D-glucosamine(anhydrous)N-Acetylmuramyl-tripeptide | cytosol | - | NODE_1_length_785287_cov_50_781801_597 | -
AGM4PH: N-Acetyl-D-glucosamine(anhydrous)N-Acetylmuramyl-tetrapeptide beta -1,4-N-acetylglucosaminidase | N-Acetyl-D-glucosamine(anhydrous)N-Acetylmuramyl-tetrapeptide + H2O → N-Acetyl-D-glucosamine + 1,6-anhydrous-N-Acetylmuramyl-tetrapeptide | cytosol | - | NODE_6_length_353287_cov_68_520037_81 | -
AM4PA: Anhydrous-N-Acetylmuramyl-tetrapeptide amidase | 1,6-anhydrous-N-Acetylmuramyl-tetrapeptide + H2O → L-alanine-D-glutamate-meso-2,6-diaminoheptanedioate-D-alanine + 1,6-anhydrous-N-Acetylmuramate | cytosol | - | NODE_2_length_718763_cov_73_423519_493 | -
AM4PCP: Anhydrous-N-Acetylmuramyl-tetrapeptide L,D-carboxypeptidase | 1,6-anhydrous-N-Acetylmuramyl-tetrapeptide + H2O → D-Alanine + 1,6-anhydrous-N-Acetylmuramyl-tripeptide | cytosol | - | NODE_1_length_785287_cov_50_781801_597 | -
MDDEP3pp: Murein D,D-endopeptidase (murein5px4p) (periplasm) | H2O + Two disacharide linked murein units, pentapeptide crosslinked tetrapeptide (A2pm->D-ala) (middle of chain) → Two linked disacharide pentapeptide and tetrapeptide murein units (uncrosslinked, middle of chain) | periplasm | - | NODE_13_length_160692_cov_54_652718_89 or NODE_1_length_785287_cov_50_781801_103 or NODE_20_length_42859_cov_47_312231_7 or NODE_3_length_556837_cov_78_686159_459 or NODE_5_length_373865_cov_75_015959_289 | -
MDDEP4pp: Murein D,D-endopeptidase (murein4px4px4p) (periplasm) | H2O + Three disacharide linked murein units (tetrapeptide crosslinked tetrapeptide (A2pm->D-ala) & tetrapeptide corsslinked tetrapeptide (A2pm->D-ala)) (middle of chain) → Three disacharide linked murein units (tetrapeptide crosslinked tetrapeptide (A2pm->D-ala), one uncrosslinked tetrapaptide) (middle of chain) | periplasm | - | NODE_13_length_160692_cov_54_652718_89 or NODE_1_length_785287_cov_50_781801_103 or NODE_20_length_42859_cov_47_312231_7 or NODE_3_length_556837_cov_78_686159_459 or NODE_5_length_373865_cov_75_015959_289 | -
MLTGY4pp: Murein lytic transglycosylase (murein4px4p4p) (periplasm) | Three disacharide linked murein units (tetrapeptide crosslinked tetrapeptide (A2pm->D-ala), one uncrosslinked tetrapaptide) (middle of chain) → N-Acetyl-D-glucosamine(anhydrous)N-Acetylmuramyl-tetrapeptide + Two disacharide linked murein units, tetrapeptide corsslinked tetrapeptide (A2pm->D-ala) (middle of chain) | periplasm | - | NODE_13_length_160692_cov_54_652718_118 or NODE_13_length_160692_cov_54_652718_149 or NODE_17_length_54169_cov_67_935602_6 or NODE_2_length_718763_cov_73_423519_307 or NODE_3_length_556837_cov_78_686159_308 or NODE_6_length_353287_cov_68_520037_256 or NODE_8_length_334676_cov_62_136907_143 | -
MDDEP1pp: Murein D,D-endopeptidase (murein4px4p) (periplasm) | H2O + Two disacharide linked murein units, tetrapeptide corsslinked tetrapeptide (A2pm->D-ala) (middle of chain) → Two linked disacharide tetrapeptide murein units (uncrosslinked, middle of chain) | periplasm | - | NODE_13_length_160692_cov_54_652718_89 or NODE_1_length_785287_cov_50_781801_103 or NODE_20_length_42859_cov_47_312231_7 or NODE_3_length_556837_cov_78_686159_459 or NODE_5_length_373865_cov_75_015959_289 | -
MLTGY1pp: Murein lytic transglycosylase (murein4p4p) (periplasm) | Two linked disacharide tetrapeptide murein units (uncrosslinked, middle of chain) → 2 N-Acetyl-D-glucosamine(anhydrous)N-Acetylmuramyl-tetrapeptide | periplasm | - | NODE_13_length_160692_cov_54_652718_118 or NODE_13_length_160692_cov_54_652718_149 or NODE_17_length_54169_cov_67_935602_6 or NODE_2_length_718763_cov_73_423519_307 or NODE_3_length_556837_cov_78_686159_308 or NODE_6_length_353287_cov_68_520037_256 or NODE_8_length_334676_cov_62_136907_143 | -
MLDEP2pp: Murein L,D-endopeptidase (murein5px3p) (periplasm) | H2O + Two disacharide linked murein units, pentapeptide corsslinked tripeptide (A2pm->A2pm) (middle of chain) → Two linked disacharide pentapeptide and tripeptide murein units (uncrosslinked, middle of chain) | periplasm | - | NODE_12_length_164244_cov_71_978562_5 or NODE_12_length_164244_cov_71_978562_6 or NODE_3_length_556837_cov_78_686159_294 or NODE_6_length_353287_cov_68_520037_58 or NODE_8_length_334676_cov_62_136907_71 | -
MLTGY3pp: Murein lytic transglycosylase (murein3p3p) (periplasm) | Two linked disacharide tripeptide murein units (uncrosslinked, middle of chain) → 2 N-Acetyl-D-glucosamine(anhydrous)N-Acetylmuramyl-tripeptide | periplasm | - | NODE_13_length_160692_cov_54_652718_118 or NODE_13_length_160692_cov_54_652718_149 or NODE_17_length_54169_cov_67_935602_6 or NODE_2_length_718763_cov_73_423519_307 or NODE_3_length_556837_cov_78_686159_308 or NODE_6_length_353287_cov_68_520037_256 or NODE_8_length_334676_cov_62_136907_143 | -

Genes: NODE_1_length_785287_cov_50_781801_552, NODE_1_length_785287_cov_50_781801_553, NODE_1_length_785287_cov_50_781801_554, NODE_1_length_785287_cov_50_781801_555, NODE_5_length_373865_cov_75_015959_31, NODE_5_length_373865_cov_75_015959_32, NODE_1_length_785287_cov_50_781801_597, NODE_2_length_718763_cov_73_423519_493, NODE_6_length_353287_cov_68_520037_204, NODE_6_length_353287_cov_68_520037_81, NODE_2_length_718763_cov_73_423519_433, NODE_3_length_556837_cov_78_686159_157, NODE_2_length_718763_cov_73_423519_548, NODE_5_length_373865_cov_75_015959_290, NODE_4_length_520246_cov_54_183304_219, NODE_4_length_520246_cov_54_183304_86, NODE_13_length_160692_cov_54_652718_89, NODE_1_length_785287_cov_50_781801_103, NODE_20_length_42859_cov_47_312231_7, NODE_3_length_556837_cov_78_686159_459, NODE_5_length_373865_cov_75_015959_289, NODE_12_length_164244_cov_71_978562_5, NODE_12_length_164244_cov_71_978562_6, NODE_3_length_556837_cov_78_686159_294, NODE_6_length_353287_cov_68_520037_58, NODE_8_length_334676_cov_62_136907_71, NODE_13_length_160692_cov_54_652718_118, NODE_13_length_160692_cov_54_652718_149, NODE_17_length_54169_cov_67_935602_6, NODE_2_length_718763_cov_73_423519_307, NODE_3_length_556837_cov_78_686159_308, NODE_6_length_353287_cov_68_520037_256, NODE_8_length_334676_cov_62_136907_143, NODE_2_length_718763_cov_73_423519_481